D-Glutamine and D-glutamate metabolism in [Firmicutes] bacterium CAG:631 (metagenomic species pangenome msp_1101)
Subsystem of Gut microbiome atlas model msp_1101, a genome-scale metabolic model of [Firmicutes] bacterium CAG:631 (metagenomic species pangenome msp_1101). It holds 3 reactions.
The model file names no subsystems; reactions are grouped by the subsystem or pathway that their identifiers have in BiGG, VMH, KEGG or MetaCyc, so a group may be only a fragment of its pathway.

1. L-Glutamate racemase (rxn00193), EC 5.1.1.3
   L-Glutamate ⇌ D-Glutamate  (cytosol)

2. UDP-N-acetylmuramoyl-L-alanine:D-glutamate ligase(ADP-forming) (rxn02008), EC 6.3.2.9
   ATP + D-Glutamate + UDP-N-acetylmuramoyl-L-alanine → ADP + Phosphate + H+ + UDP-N-acetylmuramoyl-L-alanyl-D-glutamate  (cytosol)

3. UDP-N-acetylmuramate:L-alanine ligase (ADP-forming) (rxn02286), EC 6.3.2.8
   ATP + L-Alanine + UDP-MurNAc → ADP + Phosphate + H+ + UDP-N-acetylmuramoyl-L-alanine  (cytosol)